AGORA2 Staphylococcus aureus subsp aureus CIG1176: Glycine, serine, alanine, and threonine metabolism
Organism: Staphylococcus aureus subsp aureus CIG1176
22 reactions and 23 genes.

- L-aspartate + ATP -> 4-Phospho-L-aspartate + ADP in the cytosol. aspartate kinase, irreversible, encoded by 931445.3.2007.peg or 931445.3.2075.peg.
- L-Aspartate 4-semialdehyde + Nicotinamide adenine dinucleotide phosphate + hydrogenphosphate <-> 4-Phospho-L-aspartate + proton + Nicotinamide adenine dinucleotide phosphate - reduced in the cytosol. aspartate-semialdehyde dehydrogenase (EC 1.2.1.11), encoded by 931445.3.2076_2.peg.
- Choline + Nicotinamide adenine dinucleotide -> betaine aldehyde + proton + Nicotinamide adenine dinucleotide - reduced in the cytosol. choline dehydrogenase (EC 1.1.1.-, 1.1.1.1), encoded by DH40_RS06200.
- betaine aldehyde + Water + Nicotinamide adenine dinucleotide -> glycine betaine + 2 proton + Nicotinamide adenine dinucleotide - reduced in the cytosol. betaine-aldehyde dehydrogenase (EC 1.2.1.8), encoded by DH40_RS06205.
- betaine aldehyde + Water + Nicotinamide adenine dinucleotide phosphate -> glycine betaine + 2 proton + Nicotinamide adenine dinucleotide phosphate - reduced in the cytosol. betaine-aldehyde dehydrogenase (EC 1.2.1.8), encoded by DH40_RS06205.
- proton + 3-hydroxypyruvate + Nicotinamide adenine dinucleotide - reduced <-> D-glycerate + Nicotinamide adenine dinucleotide in the cytosol. glycerate dehydrogenase (EC 1.1.1.29), encoded by DH40_RS04600 or DH40_RS11790.
- proton + 3-hydroxypyruvate + Nicotinamide adenine dinucleotide phosphate - reduced <-> D-glycerate + Nicotinamide adenine dinucleotide phosphate in the cytosol. Glycerate dehydrogenase (NADP) (EC 1.1.1.79, 1.1.1.81), encoded by DH40_RS04600 or DH40_RS11790.
- L-homoserine + Nicotinamide adenine dinucleotide <-> L-Aspartate 4-semialdehyde + proton + Nicotinamide adenine dinucleotide - reduced in the cytosol. homoserine dehydrogenase (NADH) (EC 1.1.1.3), encoded by 931445.3.2008.peg.
- L-homoserine + Nicotinamide adenine dinucleotide phosphate <-> L-Aspartate 4-semialdehyde + proton + Nicotinamide adenine dinucleotide phosphate - reduced in the cytosol. homoserine dehydrogenase (NADPH) (EC 1.1.1.3), encoded by 931445.3.2008.peg.
- ATP + L-homoserine -> ADP + proton + O-phosphonato-L-homoserine(2-) in the cytosol. homoserine kinase (EC 2.7.1.39), encoded by 931445.3.2010_6.peg.
- Water + O-phosphonato-L-homoserine(2-) -> hydrogenphosphate + L-threonine in the cytosol. Threonine Synthase (EC 4.2.3.1), encoded by 931445.3.2009.peg.
- L-threonine -> Acetaldehyde + Glycine in the cytosol. Threonine aldolase, encoded by 931445.3.1996.peg.
- Glycine + proton + Lipoylprotein -> S-Aminomethyldihydrolipoylprotein + Carbon dioxide in the cytosol. glycine-cleavage complex (EC 1.4.4.2), encoded by DH40_RS15755 or DH40_RS15760.
- S-Aminomethyldihydrolipoylprotein + 5,6,7,8-Tetrahydrofolate -> Dihydrolipolprotein + 5,10-Methylenetetrahydrofolate + Ammonium in the cytosol. glycine cleavage complex (EC 2.1.2.10), encoded by DH40_RS15765 and DH40_RS11655.
- Dihydrolipolprotein + Nicotinamide adenine dinucleotide -> proton + Lipoylprotein + Nicotinamide adenine dinucleotide - reduced in the cytosol. glycine-cleavage complex (EC 1.8.1.4), encoded by (DH40_RS11655 and unknown gene) or (DH40_RS15755 and DH40_RS15760 and DH40_RS11655).
- L-serine + 5,6,7,8-Tetrahydrofolate <-> Glycine + Water + 5,10-Methylenetetrahydrofolate in the cytosol. Glycine Hydroxymethyltransferase, Reversible (EC 2.1.2.1), encoded by 931445.3.2638.peg.
- Acetyl-CoA + Glycine -> L-2-amino-3-oxobutanoic acid + Coenzyme A in the cytosol. glycine C-acetyltransferase irreversible, encoded by 931445.3.1173_4.peg.
- Nicotinamide adenine dinucleotide + L-threonine -> L-2-amino-3-oxobutanoic acid + proton + Nicotinamide adenine dinucleotide - reduced in the cytosol. L-threonine dehydrogenase (EC 1.1.1.103), encoded by 931445.3.1176.peg.
- L-threonine -> 2-Oxobutanoate + Ammonium in the cytosol. L-Threonine Deaminase (EC 4.3.1.19), encoded by 931445.3.2119_2.peg or 931445.3.927_3.peg.
- 3-Phospho-D-glycerate + Nicotinamide adenine dinucleotide <-> 3-phosphonatooxypyruvate(3-) + proton + Nicotinamide adenine dinucleotide - reduced in the cytosol. 3-Phospho-D-glycerateNAD+ 2-oxidoreductase (EC 1.1.1.95), encoded by DH40_RS16750.
- 3-phosphonatooxypyruvate(3-) + L-glutamate -> 2-Oxoglutarate + O-Phospho-L-serine in the cytosol. Phosphoserine Transaminase (EC 2.6.1.52), encoded by 931445.3.2473_3.peg.
- Water + O-Phospho-L-serine -> hydrogenphosphate + L-serine in the cytosol. Phosphoserine Phosphatase (L-Serine) (EC 3.1.3.3), encoded by 931445.3.2475_4.peg.

Genes: 931445.3.2076_2.peg, 931445.3.2007.peg, 931445.3.2075.peg, DH40_RS06205, DH40_RS06200, DH40_RS15755, DH40_RS15760, DH40_RS15765, DH40_RS11655, 931445.3.2638.peg, 931445.3.1173_4.peg, DH40_RS04600, DH40_RS11790, 931445.3.2008.peg, 931445.3.2010_6.peg, DH40_RS16750, 931445.3.2473_3.peg, 931445.3.2475_4.peg, 931445.3.1996.peg, 931445.3.1176.peg, 931445.3.2119_2.peg, 931445.3.927_3.peg, 931445.3.2009.peg